Path2Models BMID000000140433: Pentose and glucuronate interconversions
Organism: Brachyspira pilosicoli (strain ATCC BAA-1826 / 95/1000)
11 reactions and 12 genes.
The model assigns no subsystems; reactions are grouped by the KEGG pathway of their KEGG reaction, so a group may be only a fragment of its pathway. Arrows are two-way because the pipeline did not curate directions.

1. D-Ribulose-5-phosphate 3-epimerase, EC 5.1.3.1
   D-xylulose 5-phosphate(2-) <-> D-ribulose 5-phosphate(2-)  (intracellular)
   Genes: rpe [BP951000_0311] or MetaCyc_GHZ5_310_MONOMER

2. ATP:D-xylulose 5-phosphotransferase, EC 2.7.1.17
   H(+) + D-xylulose 5-phosphate(2-) + ADP <-> ATP + D-Xylulose  (intracellular)
   Genes: BP951000_RS11445 [BP951000_2317]

3. D-glucuronate aldose-ketose-isomerase, EC 5.3.1.12
   D-glucopyranuronate <-> D-fructuronate  (intracellular)
   Genes: uxaC [BP951000_0480]

4. D-Mannonate:NAD+ 5-oxidoreductase, EC 1.1.1.57
   H(+) + NADH(2-) + D-fructuronate <-> D-mannonate + NAD(+)  (intracellular)
   Genes: BP951000_RS02370 [BP951000_0482]

5. D-mannonate hydro-lyase, EC 4.2.1.8
   H2O + 2-dehydro-3-deoxy-D-gluconate <-> D-mannonate  (intracellular)
   Genes: uxuA [BP951000_0481] or MetaCyc_GHZ5_480_MONOMER

6. UDP-glucose:NAD+ 6-oxidoreductase, EC 1.1.1.22
   H2O + UDP-D-glucose(2-) + 2 NAD(+) <-> 3 H(+) + 2 NADH(2-) + UDP-alpha-D-glucuronate(3-)  (intracellular)
   Genes: BP951000_RS01650 [BP951000_0339] or MetaCyc_GHZ5_338_MONOMER

7. D-Galacturonate aldose-ketose-isomerase, EC 5.3.1.12
   D-Tagaturonate <-> alpha-D-galacturonate  (intracellular)
   Genes: uxaC [BP951000_0480]

8. ATP:L-xylulose 1-phosphotransferase, EC 2.7.1.5
   ATP + L-Xylulose <-> ADP + L-Xylulose 1-phosphate  (intracellular)
   Genes: BP951000_RS00670 [BP951000_0136]

9. 2,5-dioxopentanoate:NADP+ 5-oxidoreductase, EC 1.2.1.-, 1.2.1.26, 1.2.1.3
   H2O + NADP(+) + 2,5-dioxopentanoate <-> 2 H(+) + 2-oxoglutarate + NADPH  (intracellular)
   Genes: BP951000_RS10930 [BP951000_2213]

10. UTP:alpha-D-glucose-1-phosphate uridylyltransferase, EC 2.7.7.9
   H(+) + diphosphate(3-) + UDP-D-glucose(2-) <-> H(+) + UTP (3-) + alpha-D-glucose 1-phosphate(2-)  (intracellular)
   Genes: MetaCyc_GHZ5_1684_MONOMER

11. D-altronate hydro-lyase (2-dehydro-3-deoxy-D-gluconate-forming), EC 4.2.1.7
   H2O + 2-dehydro-3-deoxy-D-gluconate <-> D-altronate  (intracellular)